A KEGG organism pathway
Organism: Acinetobacter baumannii 1656-2 (Prokaryotes > Bacteria > other Gammaproteobacteria > Acinetobacter)
Derived from the reference map by orthology, which does not show that the pathway is active here.

Reaction sequence 1 (genes listed for only part of it)
(1) GTP => 2,5-Diamino-6-(5-phospho-D-ribosylamino)pyrimidin-4(3H)-one. GTP + 4 H2O <=> Formate + 2,5-Diamino-6-(5-phospho-D-ribosylamino)pyrimidin-4(3H)-one + 2 Orthophosphate (R00425, EC 3.5.4.25). Catalysed by GTP cyclohydrolase II: ABK1_3356; 3,4-dihydroxy 2-butanone 4-phosphate synthase / GTP cyclohydrolase II: ABK1_3641.
(2) 2,5-Diamino-6-(5-phospho-D-ribosylamino)pyrimidin-4(3H)-one => 5-Amino-6-(5'-phosphoribosylamino)uracil. 2,5-Diamino-6-(5-phospho-D-ribosylamino)pyrimidin-4(3H)-one + H2O <=> 5-Amino-6-(5'-phosphoribosylamino)uracil + Ammonia (R03459, EC 3.5.4.26). Catalysed by diaminohydroxyphosphoribosylaminopyrimidine deaminase / 5-amino-6-(5-phosphoribosylamino)uracil reductase: ABK1_0273.
(3) 5-Amino-6-(5'-phosphoribosylamino)uracil => 5-Amino-6-(5'-phospho-D-ribitylamino)uracil. 5-Amino-6-(5'-phospho-D-ribitylamino)uracil + NADP+ <=> 5-Amino-6-(5'-phosphoribosylamino)uracil + NADPH + H+ (R03458, EC 1.1.1.193). Catalysed by diaminohydroxyphosphoribosylaminopyrimidine deaminase / 5-amino-6-(5-phosphoribosylamino)uracil reductase: ABK1_0273.
(4) 5-Amino-6-(5'-phospho-D-ribitylamino)uracil => 5-Amino-6-(1-D-ribitylamino)uracil. Reaction R07280. No gene is listed for this step.
(5) New starting compound: D-Ribulose 5-phosphate => L-3,4-Dihydroxybutan-2-one 4-phosphate. D-Ribulose 5-phosphate <=> L-3,4-Dihydroxybutan-2-one 4-phosphate + Formate (R07281, EC 4.1.99.12). Catalysed by 3,4-dihydroxy 2-butanone 4-phosphate synthase: ABK1_0820; 3,4-dihydroxy 2-butanone 4-phosphate synthase / GTP cyclohydrolase II: ABK1_3641.
(6) 5-Amino-6-(1-D-ribitylamino)uracil + L-3,4-Dihydroxybutan-2-one 4-phosphate => 6,7-Dimethyl-8-(D-ribityl)lumazine. 5-Amino-6-(1-D-ribitylamino)uracil + L-3,4-Dihydroxybutan-2-one 4-phosphate <=> 6,7-Dimethyl-8-(D-ribityl)lumazine + 2 H2O + Orthophosphate (R04457, EC 2.5.1.78). Catalysed by 6,7-dimethyl-8-ribityllumazine synthase: ABK1_3642.
(7) 6,7-Dimethyl-8-(D-ribityl)lumazine => Riboflavin. 2 6,7-Dimethyl-8-(D-ribityl)lumazine <=> Riboflavin + 5-Amino-6-(1-D-ribitylamino)uracil (R00066, EC 2.5.1.9). Catalysed by riboflavin synthase: ABK1_0275.
(8) Riboflavin => FMN. ATP + Riboflavin <=> ADP + FMN (R00549, EC 2.7.1.26). Catalysed by riboflavin kinase / FMN adenylyltransferase: ABK1_0053.
(9) FMN => FAD. ATP + FMN <=> Diphosphate + FAD (R00161, EC 2.7.7.2). Catalysed by riboflavin kinase / FMN adenylyltransferase: ABK1_0053.

Further reactions
* FMN => Reduced FMN. Reduced FMN + NAD+ <=> FMN + NADH + H+ (R05705, EC 1.5.1.36). Catalysed by flavin-dependent trigonelline monooxygenase, reductase component: ABK1_1810; 4-hydroxyphenylacetate 3-hydroxylase, reductase component: ABK1_2436.
* FMN => Reduced FMN. Reduced FMN + NADP+ <=> FMN + NADPH + H+ (R05706, EC 1.5.1.38). Catalysed by FMN reductase: ABK1_3551.
* Riboflavin => Reduced riboflavin. Reduced riboflavin + NAD+ <=> Riboflavin + NADH + H+ (R09750, EC 1.5.1.36). Catalysed by 4-hydroxyphenylacetate 3-hydroxylase, reductase component: ABK1_2436.
* FAD => FADH2. FADH2 + NAD+ <=> FAD + NADH + H+ (R09748, EC 1.5.1.36). Catalysed by flavin-dependent trigonelline monooxygenase, reductase component: ABK1_1810; 4-hydroxyphenylacetate 3-hydroxylase, reductase component: ABK1_2436.
* Dimethylallyl diphosphate => Dimethylallyl phosphate. Dimethylallyl diphosphate + H2O <=> Dimethylallyl phosphate + Orthophosphate (R12896, EC 3.6.1.-). Catalysed by ADP-ribose diphosphatase: ABK1_0300.
* Prenol => Dimethylallyl phosphate. Prenol + ATP <=> Dimethylallyl phosphate + ADP (R12897, EC 2.7.1.-). Catalysed by hydroxyethylthiazole kinase: ABK1_1443.

This pathway is Riboflavin metabolism - Acinetobacter baumannii 1656-2.
KEGG pathway abx00740
Class: Metabolism > Metabolism of cofactors and vitamins
